Cardiolipin Biosynthesis CL(i-12:0/14:0/16:0/21:0) (SMP0309854)

Organism: Mus musculus
Category: Metabolite Pathway / Metabolic

Reactions among these elements
1. Dihydroxyacetone phosphate + NADH => Glycerol 3-phosphate + NAD; catalyst: Glycerol-3-phosphate dehydrogenase [NAD(+)], cytoplasmic (Gpd1)
2. Isododecanoyl-CoA + Glycerol 3-phosphate => Coenzyme A + LysoPA(i-12:0/0:0); catalyst: Glycerol-3-phosphate acyltransferase

Proteins
Glycerol-3-phosphate dehydrogenase [NAD(+)], cytoplasmic (Gpd1, P13707); Glycerol-3-phosphate dehydrogenase [NAD(+)], cytoplasmic (Gpd1, Q5DTS5); 1-Acyl-sn-glycerol-3-phosphate acyltransferase epsilon (Agpat5, Q9D1E8); 1-acyl-sn-glycerol-3-phosphate acyltransferase epsilon (Agpat5, Q8CGN6); Phosphatidate cytidylyltransferase 2 (Cds2, Q99L43); Phosphatidate cytidylyltransferase 2 (Cds2, Q6NSU1); CDP-diacylglycerol--glycerol-3-phosphate 3-phosphatidyltransferase, mitochondrial (Pgs1, Q8BHF7); CDP-diacylglycerol--glycerol-3-phosphate 3-phosphatidyltransferase, mitochondrial (Pgs1, Q8R4R7); Phosphatidylglycerophosphatase and protein-tyrosine phosphatase 1 (Ptpmt1, Q66GT5); Phosphatidylglycerophosphatase and protein-tyrosine phosphatase 1 (Ptpmt1, Q9D622); Glycerol-3-phosphate acyltransferase; Cardiolipin synthase

Genes in the diagram
Gpam, Crls1

Metabolites
Coenzyme A; Cytidine monophosphate; Cytidine triphosphate; Dihydroxyacetone phosphate; Glycerol 3-phosphate; Hydrogen Ion; Isododecanoyl-CoA; LysoPA(i-12:0/0:0); NAD; NADH; PG(16:0/16:0); Phosphate; Pyrophosphate; Tetradecanoyl-CoA ; Water

Description
Cardiolipin (CL) is an important component of the inner mitochondrial membrane where it constitutes about 20% of the total lipid composition. It is essential for the optimal function of numerous enzymes that are involved in mitochondrial energy metabolism (Wikipedia). Cardiolipin biosynthesis occurs mainly in the mitochondria, but there also exists an alternative synthesis route for CDP-diacylglycerol that takes place in the endoplasmic reticulum. This second route may supplement this pathway. All membrane-localized enzymes are coloured dark green in the image. First, dihydroxyacetone phosphate (or glycerone phosphate) from glycolysis is used by the cytosolic enzyme glycerol-3-phosphate dehydrogenase [NAD(+)] to synthesize sn-glycerol 3-phosphate. Second, the mitochondrial outer membrane enzyme glycerol-3-phosphate acyltransferase esterifies an acyl-group to the sn-1 position of sn-glycerol 3-phosphate to form 1-acyl-sn-glycerol 3-phosphate (lysophosphatidic acid or LPA). Third, the enzyme 1-acyl-sn-glycerol-3-phosphate acyltransferase converts LPA into phosphatidic acid (PA or 1,2-diacyl-sn-glycerol 3-phosphate) by esterifying an acyl-group to the sn-2 position of the glycerol backbone. PA is then transferred to the inner mitochondrial membrane to continue cardiolipin synthesis. Fourth, magnesium-dependent phosphatidate cytidylyltransferase catalyzes the conversion of PA into CDP-diacylglycerol. Fifth, CDP-diacylglycerol--glycerol-3-phosphate 3-phosphatidyltransferase synthesizes phosphatidylglycerophosphate (PGP). Sixth, phosphatidylglycerophosphatase and protein-tyrosine phosphatase dephosphorylates PGP to form phosphatidylglycerol (PG). Last, cardiolipin synthase catalyzes the synthesis of cardiolipin by transferring a phosphatidyl group from a second CDP-diacylglycerol to PG. It requires a divalent metal cation cofactor.

References
PMID 3027100, PMID 3755721, PMID 3015943, PMID 1721057, PMID 16682971, PMID 16141072